v4.1.2 (Halion1/dFBA-Y.lipo): Transport, lipid particle
Organism: Yarrowia lipolytica
3 reactions.

1. diglyceride transport, cytoplasm-lipid particle
   diglyceride [cytoplasm] <=> diglyceride [lipid particle]
   Note: Collapsed lipid metabolism

2. linoleoyl-CoA transport, cytoplasm-lipid particle
   linoleoyl-CoA [cytoplasm] <=> linoleoyl-CoA [lipid particle]
   Note: Manual curation from iYali4

3. octadecenoate (n-C18:1) transport
   linoleate [cytoplasm] <=> linoleate [lipid particle]
   Note: Manual curation from iYali4